One subsystem of MegaModel for ASV00012 from 11 GCFs (ModelSEED/ProjectNotebooks), a genome-scale metabolic model of an organism or community that the file does not name: 10 reactions and 4 genes.
The model file names no subsystems; reactions are grouped by the subsystem or pathway that their identifiers have in BiGG, VMH, KEGG or MetaCyc, so a group may be only a fragment of its pathway.

- 2 Acetyl-CoA ⇌ Acetoacetyl-CoA + Coenzyme A in the cytosol. Acetyl Coenzyme A C-Acetyltransferase (EC 2.3.1.9), encoded by LLMG_RS04745 or LLMG_RS04745.
- Butanoyl-CoA + Acetyl-CoA ⇌ 3-Oxohexanoyl-CoA + Coenzyme A in the cytosol. acetyl-CoA C-acyltransferase (butanoyl-CoA) (r) (EC 2.3.1.16), encoded by LLMG_RS04745 or LLMG_RS04745.
- Hexanoyl-CoA (n-C6:0CoA) + Acetyl-CoA ⇌ 3-Oxooctanoyl-CoA + Coenzyme A in the cytosol. acetyl-CoA C-acyltransferase (hexanoyl-CoA) (r) (EC 2.3.1.16), encoded by LLMG_RS04745.
- Octanoyl-CoA (n-C8:0CoA) + Acetyl-CoA ⇌ 3-Oxodecanoyl-CoA + Coenzyme A in the cytosol. acetyl-CoA C-acyltransferase (octanoyl-CoA) (r) (EC 2.3.1.16), encoded by LLMG_RS04745.
- Decanoyl-CoA (n-C10:0CoA) + Acetyl-CoA ⇌ 3-Oxododecanoyl-CoA + Coenzyme A in the cytosol. acetyl-CoA C-acyltransferase (decanoyl-CoA) (r) (EC 2.3.1.16), encoded by LLMG_RS04745.
- Dodecanoyl-CoA (n-C12:0CoA) + Acetyl-CoA ⇌ 3-Oxotetradecanoyl-CoA + Coenzyme A in the cytosol. acetyl-CoA C-acyltransferase (dodecanoyl-CoA) (r) (EC 2.3.1.16), encoded by LLMG_RS04745.
- Tetradecanoyl-CoA (n-C14:0CoA) + Acetyl-CoA ⇌ 3-oxopalmitoyl-CoA(4-) + Coenzyme A in the cytosol. acetyl-CoA C-acyltransferase (tetradecanoyl-CoA) (r) (EC 2.3.1.16), encoded by LLMG_RS04745.
- acyl carrier protein + Acetyl-CoA ⇌ Acetyl-ACP + Coenzyme A in the cytosol. Acetyl Coenzyme A Acp Transacylase (EC 2.3.1.38), encoded by LLMG_RS08965 and LLMG_RS08945.
- Acetyl-ACP + proton + Malonyl-[acyl-carrier protein] → acyl carrier protein + Acetoacetyl-ACP + Carbon dioxide in the cytosol. beta-ketoacyl-ACP synthase (EC 2.3.1.41), encoded by LLMG_RS08945 and LLMG_RS08965.
- acyl carrier protein + Malonyl-CoA ⇌ Coenzyme A + Malonyl-[acyl-carrier protein] in the cytosol. Malonyl Coenzyme A-Acp Transacylase (EC 2.3.1.85), encoded by LLMG_RS08955.

Genes: LLMG_RS04745, LLMG_RS08965, LLMG_RS08945, LLMG_RS08955

Subsystem: Membrane Lipid Metabolism